A KEGG organism pathway
Organism: Salmonella enterica subsp. enterica serovar Newport SL254 (Prokaryotes > Bacteria > Enterobacteria > Salmonella)
The steps and any description are KEGG's general ones. This genome's genes are matched to them by orthology.

Reaction sequence 1:
Step 1: L-Aspartate => 4-Phospho-L-aspartate. ATP + L-Aspartate <=> ADP + 4-Phospho-L-aspartate (R00480, EC 2.7.2.4). Catalysed by aspartate kinase: lysC (SNSL254_A4562); bifunctional aspartokinase / homoserine dehydrogenase 1: thrA (SNSL254_A0002); bifunctional aspartokinase / homoserine dehydrogenase 2: metL (SNSL254_A4432).
Step 2: 4-Phospho-L-aspartate => L-Aspartate 4-semialdehyde. L-Aspartate 4-semialdehyde + Orthophosphate + NADP+ <=> 4-Phospho-L-aspartate + NADPH + H+ (R02291, EC 1.2.1.11). Catalysed by aspartate-semialdehyde dehydrogenase: asd (SNSL254_A3806).
Step 3: L-Aspartate 4-semialdehyde => (2S,4S)-4-Hydroxy-2,3,4,5-tetrahydrodipicolinate. L-Aspartate 4-semialdehyde + Pyruvate <=> (2S,4S)-4-Hydroxy-2,3,4,5-tetrahydrodipicolinate + H2O (R10147, EC 4.3.3.7). Catalysed by 4-hydroxy-tetrahydrodipicolinate synthase: dapA (SNSL254_A2682).
Step 4: (2S,4S)-4-Hydroxy-2,3,4,5-tetrahydrodipicolinate => 2,3,4,5-Tetrahydrodipicolinate. 2,3,4,5-Tetrahydrodipicolinate + NAD+ + H2O <=> (2S,4S)-4-Hydroxy-2,3,4,5-tetrahydrodipicolinate + NADH + H+ (R04198, EC 1.17.1.8). Catalysed by 4-hydroxy-tetrahydrodipicolinate reductase: dapB (SNSL254_A0069). Alternatively: 2,3,4,5-Tetrahydrodipicolinate + NADP+ + H2O <=> (2S,4S)-4-Hydroxy-2,3,4,5-tetrahydrodipicolinate + NADPH + H+ (R04199, EC 1.17.1.8). Catalysed by 4-hydroxy-tetrahydrodipicolinate reductase: dapB.
Step 5: 2,3,4,5-Tetrahydrodipicolinate => N-Succinyl-2-L-amino-6-oxoheptanedioate. Succinyl-CoA + 2,3,4,5-Tetrahydrodipicolinate + H2O <=> CoA + N-Succinyl-2-L-amino-6-oxoheptanedioate (R04365, EC 2.3.1.117). Catalysed by 2,3,4,5-tetrahydropyridine-2,6-dicarboxylate N-succinyltransferase: dapD (SNSL254_A0234).
Step 6: N-Succinyl-2-L-amino-6-oxoheptanedioate <=> N-Succinyl-LL-2,6-diaminoheptanedioate. N-Succinyl-LL-2,6-diaminoheptanedioate + 2-Oxoglutarate <=> N-Succinyl-2-L-amino-6-oxoheptanedioate + L-Glutamate (R04475, EC 2.6.1.17). Catalysed by acetylornithine/N-succinyldiaminopimelate aminotransferase: SNSL254_A3739.
Step 7: N-Succinyl-LL-2,6-diaminoheptanedioate => LL-2,6-Diaminoheptanedioate. N-Succinyl-LL-2,6-diaminoheptanedioate + H2O <=> Succinate + LL-2,6-Diaminoheptanedioate (R02734, EC 3.5.1.18). Catalysed by succinyl-diaminopimelate desuccinylase: dapE (SNSL254_A2676).
Step 8: LL-2,6-Diaminoheptanedioate <=> meso-2,6-Diaminoheptanedioate (R02735, EC 5.1.1.7). Catalysed by diaminopimelate epimerase: dapF (SNSL254_A4227).
Step 9: meso-2,6-Diaminoheptanedioate => L-Lysine. meso-2,6-Diaminoheptanedioate <=> L-Lysine + CO2 (R00451, EC 4.1.1.20). Catalysed by diaminopimelate decarboxylase: lysA (SNSL254_A3244).

Further reactions:
- meso-2,6-Diaminoheptanedioate => UDP-N-acetylmuramoyl-L-alanyl-gamma-D-glutamyl-meso-2,6-diaminopimelate. ATP + UDP-N-acetylmuramoyl-L-alanyl-D-glutamate + meso-2,6-Diaminoheptanedioate <=> ADP + Orthophosphate + UDP-N-acetylmuramoyl-L-alanyl-gamma-D-glutamyl-meso-2,6-diaminopimelate (R02788, EC 6.3.2.13). Catalysed by UDP-N-acetylmuramoyl-L-alanyl-D-glutamate--2,6-diaminopimelate ligase: murE (SNSL254_A0135).
- UDP-N-acetylmuramoyl-L-alanyl-gamma-D-glutamyl-meso-2,6-diaminopimelate => UDP-N-acetylmuramoyl-L-alanyl-D-glutamyl-6-carboxy-L-lysyl-D-alanyl-D-alanine. ATP + UDP-N-acetylmuramoyl-L-alanyl-gamma-D-glutamyl-meso-2,6-diaminopimelate + D-Alanyl-D-alanine <=> ADP + Orthophosphate + UDP-N-acetylmuramoyl-L-alanyl-D-glutamyl-6-carboxy-L-lysyl-D-alanyl-D-alanine (R04617, EC 6.3.2.10). Catalysed by UDP-N-acetylmuramoyl-tripeptide--D-alanyl-D-alanine ligase: murF (SNSL254_A0136).
- L-Homoserine <=> L-Aspartate 4-semialdehyde. L-Homoserine + NAD+ <=> L-Aspartate 4-semialdehyde + NADH + H+ (R01773, EC 1.1.1.3). Catalysed by bifunctional aspartokinase / homoserine dehydrogenase 1: thrA; bifunctional aspartokinase / homoserine dehydrogenase 2: metL.
- L-Homoserine <=> L-Aspartate 4-semialdehyde. L-Homoserine + NADP+ <=> L-Aspartate 4-semialdehyde + NADPH + H+ (R01775, EC 1.1.1.3). Catalysed by bifunctional aspartokinase / homoserine dehydrogenase 1: thrA; bifunctional aspartokinase / homoserine dehydrogenase 2: metL.

Name of this pathway: Lysine biosynthesis - Salmonella enterica subsp. enterica serovar Newport SL254
KEGG pathway see00300
Class: Metabolism > Amino acid metabolism

Modules complete in this genome:
- Lysine biosynthesis, succinyl-DAP pathway, aspartate => lysine (M00016)
